# Metabolic pathways - Pseudoalteromonas aliena (part 3 of 7)
KEGG pathway paln01100
Organism: Pseudoalteromonas aliena (Prokaryotes > Bacteria > other Gammaproteobacteria > Pseudoalteromonas)
The steps and any description are KEGG's general ones. This genome's genes are matched to them by orthology.
Only part of this genome's gene assignments is listed here.

Methylcitrate cycle (module M00982, complete in this genome):
Step 7: Fumarate <=> (S)-Malate. Reaction R01082 (B0W48_15120, aspA), as in step 9 of module M00009.
Step 8: (S)-Malate <=> Oxaloacetate. Reaction R00342 (B0W48_10625), as in step 10 of module M00009.

Tryptophan biosynthesis, chorismate => tryptophan (module M00023, complete in this genome):
Step 1: Chorismate <=> Anthranilate. Chorismate + Ammonia <=> Anthranilate + Pyruvate + H2O (R00985, EC 4.1.3.27). Catalysed by anthranilate synthase component I: B0W48_17795; anthranilate synthase component II: B0W48_17800. Alternatively: Chorismate + L-Glutamine <=> Anthranilate + Pyruvate + L-Glutamate (R00986, EC 4.1.3.27). Catalysed by anthranilate synthase component I: B0W48_17795; anthranilate synthase component II: B0W48_17800.
Step 2: Anthranilate <=> N-(5-Phospho-D-ribosyl)anthranilate. N-(5-Phospho-D-ribosyl)anthranilate + Diphosphate <=> Anthranilate + 5-Phospho-alpha-D-ribose 1-diphosphate (R01073, EC 2.4.2.18). Catalysed by anthranilate phosphoribosyltransferase: B0W48_17805.
Step 3: N-(5-Phospho-D-ribosyl)anthranilate <=> 1-(2-Carboxyphenylamino)-1-deoxy-D-ribulose 5-phosphate (R03509, EC 5.3.1.24). Catalysed by indole-3-glycerol phosphate synthase / phosphoribosylanthranilate isomerase: B0W48_17810.
Step 4: 1-(2-Carboxyphenylamino)-1-deoxy-D-ribulose 5-phosphate <=> Indoleglycerol phosphate. 1-(2-Carboxyphenylamino)-1-deoxy-D-ribulose 5-phosphate <=> Indoleglycerol phosphate + CO2 + H2O (R03508, EC 4.1.1.48). Catalysed by indole-3-glycerol phosphate synthase / phosphoribosylanthranilate isomerase: B0W48_17810.
Step 5: Indoleglycerol phosphate <=> L-Tryptophan. L-Serine + Indoleglycerol phosphate <=> L-Tryptophan + D-Glyceraldehyde 3-phosphate + H2O (R02722, EC 4.2.1.20). Catalysed by tryptophan synthase alpha chain: B0W48_17820; tryptophan synthase beta chain: B0W48_17815.

Glyoxylate cycle (module M00012, complete in this genome):
Step 1: Acetyl-CoA + Oxaloacetate <=> Citrate. Reaction R00351 (B0W48_17455, B0W48_18500), as in step 1 of module M00009.
Step 2: Citrate <=> cis-Aconitate. Reaction R01325 (B0W48_09280, B0W48_09445), as in step 2 of module M00009.
Step 3: cis-Aconitate <=> Isocitrate. Reaction R01900 (B0W48_09280, B0W48_09445), as in step 2 of module M00009.
Step 4: Isocitrate <=> Glyoxylate. Isocitrate <=> Succinate + Glyoxylate (R00479, EC 4.1.3.1). Catalysed by isocitrate/methylisocitrate lyase: B0W48_02030.
Step 5: Acetyl-CoA + Glyoxylate <=> (S)-Malate. (S)-Malate + CoA <=> Acetyl-CoA + H2O + Glyoxylate (R00472, EC 2.3.3.9). Catalysed by malate synthase: B0W48_02025.
Step 6: (S)-Malate <=> Oxaloacetate. Reaction R00342 (B0W48_10625), as in step 10 of module M00009.

Ornithine biosynthesis, glutamate => ornithine (module M00028, complete in this genome):
Step 1: L-Glutamate <=> N-Acetyl-L-glutamate. Acetyl-CoA + L-Glutamate <=> CoA + N-Acetyl-L-glutamate (R00259, EC 2.3.1.1). Catalysed by argininosuccinate lyase / amino-acid N-acetyltransferase: B0W48_04115.
Step 2: N-Acetyl-L-glutamate <=> N-Acetyl-L-glutamate 5-phosphate. ATP + N-Acetyl-L-glutamate <=> ADP + N-Acetyl-L-glutamate 5-phosphate (R02649, EC 2.7.2.8). Catalysed by acetylglutamate kinase: B0W48_04130.
Step 3: N-Acetyl-L-glutamate 5-phosphate <=> N-Acetyl-L-glutamate 5-semialdehyde. N-Acetyl-L-glutamate 5-semialdehyde + Orthophosphate + NADP+ <=> N-Acetyl-L-glutamate 5-phosphate + NADPH + H+ (R03443, EC 1.2.1.38). Catalysed by N-acetyl-gamma-glutamyl-phosphate reductase: B0W48_04135.
Step 4: N-Acetyl-L-glutamate 5-semialdehyde <=> N-Acetylornithine. N-Acetylornithine + 2-Oxoglutarate <=> N-Acetyl-L-glutamate 5-semialdehyde + L-Glutamate (R02283, EC 2.6.1.11). Catalysed by acetylornithine/N-succinyldiaminopimelate aminotransferase: B0W48_00875, B0W48_09495.
Step 5: N-Acetylornithine <=> L-Ornithine. N-Acetylornithine + H2O <=> Acetate + L-Ornithine (R00669, EC 3.5.1.16). Catalysed by acetylornithine deacetylase: B0W48_04140.

Guanine ribonucleotide biosynthesis, IMP => GDP,GTP (module M00050, complete in this genome):
Step 1: IMP <=> Xanthosine 5'-phosphate. IMP + NAD+ + H2O <=> Xanthosine 5'-phosphate + NADH + H+ (R01130, EC 1.1.1.205). Catalysed by IMP dehydrogenase: B0W48_04215.
Step 2: Xanthosine 5'-phosphate <=> GMP. ATP + Xanthosine 5'-phosphate + Ammonia <=> AMP + Diphosphate + GMP (R01230, EC 6.3.5.2). Catalysed by GMP synthase (glutamine-hydrolysing): B0W48_04210. Alternatively: ATP + Xanthosine 5'-phosphate + L-Glutamine + H2O <=> AMP + Diphosphate + GMP + L-Glutamate (R01231, EC 6.3.5.2). Catalysed by GMP synthase (glutamine-hydrolysing): B0W48_04210.
Step 3: GMP <=> GDP. ATP + GMP <=> ADP + GDP (R00332, EC 2.7.4.8). Catalysed by guanylate kinase: B0W48_06775.
Step 4: GDP <=> GTP. ATP + GDP <=> ADP + GTP (R00330, EC 2.7.4.6). Catalysed by nucleoside-diphosphate kinase: B0W48_02630.

Pyrimidine ribonucleotide biosynthesis, UMP => UDP/UTP,CDP/CTP (module M00052, complete in this genome):
Step 1: UMP <=> UDP. ATP + UMP <=> ADP + UDP (R00158, EC 2.7.4.22). Catalysed by uridylate kinase: B0W48_13515.
Step 2: UDP <=> UTP. ATP + UDP <=> ADP + UTP (R00156, EC 2.7.4.6). Catalysed by nucleoside-diphosphate kinase: B0W48_02630.
Step 3: UTP <=> CTP. ATP + UTP + Ammonia <=> ADP + Orthophosphate + CTP (R00571, EC 6.3.4.2). Catalysed by CTP synthase: pyrG (B0W48_12165). Alternatively: ATP + UTP + L-Glutamine + H2O <=> ADP + Orthophosphate + CTP + L-Glutamate (R00573, EC 6.3.4.2). Catalysed by CTP synthase: pyrG.
Step 4: CTP <=> CDP. ATP + CDP <=> ADP + CTP (R00570, EC 2.7.4.6). Catalysed by nucleoside-diphosphate kinase: B0W48_02630.

NAD biosynthesis, aspartate => quinolinate => NAD (module M00115, complete in this genome):
Step 1: L-Aspartate <=> Iminoaspartate. L-Aspartate + Oxygen <=> Iminoaspartate + Hydrogen peroxide (R00481, EC 1.4.3.16). Catalysed by L-aspartate oxidase: B0W48_12085.
Step 2: Iminoaspartate <=> Quinolinate. Quinolinate + 2 H2O + Orthophosphate <=> Iminoaspartate + Glycerone phosphate (R04292, EC 2.5.1.72). Catalysed by quinolinate synthase: B0W48_14825.
Step 3: Quinolinate <=> Nicotinate D-ribonucleotide. Nicotinate D-ribonucleotide + Diphosphate + CO2 <=> Quinolinate + 5-Phospho-alpha-D-ribose 1-diphosphate (R03348, EC 2.4.2.19). Catalysed by nicotinate-nucleotide pyrophosphorylase (carboxylating): B0W48_10550.
Step 4: Nicotinate D-ribonucleotide <=> Deamino-NAD+. ATP + Nicotinate D-ribonucleotide <=> Diphosphate + Deamino-NAD+ (R03005, EC 2.7.7.18). Catalysed by nicotinate-nucleotide adenylyltransferase: B0W48_19375.
Step 5: Deamino-NAD+ <=> NAD+. ATP + Deamino-NAD+ + Ammonia <=> AMP + Diphosphate + NAD+ (R00189, EC 6.3.1.5). Catalysed by NAD+ synthase: B0W48_08645.

Coenzyme A biosynthesis, pantothenate => CoA (module M00120, complete in this genome):
Step 1: Pantothenate <=> D-4'-Phosphopantothenate. ATP + Pantothenate <=> ADP + D-4'-Phosphopantothenate (R03018, EC 2.7.1.33). Catalysed by type III pantothenate kinase: B0W48_07540.
Step 2: D-4'-Phosphopantothenate <=> (R)-4'-Phosphopantothenoyl-L-cysteine. CTP + D-4'-Phosphopantothenate + L-Cysteine <=> CMP + Diphosphate + (R)-4'-Phosphopantothenoyl-L-cysteine (R04231, EC 6.3.2.5). Catalysed by phosphopantothenoylcysteine decarboxylase / phosphopantothenate---cysteine ligase: B0W48_05970.
Step 3: (R)-4'-Phosphopantothenoyl-L-cysteine <=> Pantetheine 4'-phosphate. (R)-4'-Phosphopantothenoyl-L-cysteine <=> Pantetheine 4'-phosphate + CO2 (R03269, EC 4.1.1.36). Catalysed by phosphopantothenoylcysteine decarboxylase / phosphopantothenate---cysteine ligase: B0W48_05970.
Step 4: Pantetheine 4'-phosphate <=> Dephospho-CoA. ATP + Pantetheine 4'-phosphate <=> Diphosphate + Dephospho-CoA (R03035, EC 2.7.7.3). Catalysed by pantetheine-phosphate adenylyltransferase: B0W48_04100.
Step 5: Dephospho-CoA <=> CoA. ATP + Dephospho-CoA <=> ADP + CoA (R00130, EC 2.7.1.24). Catalysed by dephospho-CoA kinase: B0W48_10530.

Biotin biosynthesis, pimeloyl-ACP/CoA => biotin (module M00123, complete in this genome):
Step 1: Pimeloyl-[acyl-carrier protein] <=> 8-Amino-7-oxononanoate. Pimeloyl-[acyl-carrier protein] + L-Alanine <=> 8-Amino-7-oxononanoate + Acyl-carrier protein + CO2 (R10124, EC 2.3.1.47). Catalysed by 8-amino-7-oxononanoate synthase: B0W48_16365.
Step 2: New starting compound: Pimeloyl-CoA <=> 8-Amino-7-oxononanoate. Pimeloyl-CoA + L-Alanine <=> 8-Amino-7-oxononanoate + CoA + CO2 (R03210, EC 2.3.1.47). Catalysed by 8-amino-7-oxononanoate synthase: B0W48_16365.
Step 3: 8-Amino-7-oxononanoate <=> 7,8-Diaminononanoate. S-Adenosyl-L-methionine + 8-Amino-7-oxononanoate <=> S-Adenosyl-4-methylthio-2-oxobutanoate + 7,8-Diaminononanoate (R03231, EC 2.6.1.62). Catalysed by adenosylmethionine---8-amino-7-oxononanoate aminotransferase: B0W48_16355.
Step 4: 7,8-Diaminononanoate <=> Dethiobiotin. ATP + 7,8-Diaminononanoate + CO2 <=> ADP + Orthophosphate + Dethiobiotin (R03182, EC 6.3.3.3). Catalysed by dethiobiotin synthetase: B0W48_16375.
Step 5: Dethiobiotin <=> Biotin. Dethiobiotin + Sulfur donor + 2 S-Adenosyl-L-methionine + 2 e- + 2 H+ <=> Biotin + 2 L-Methionine + 2 5'-Deoxyadenosine (R01078, EC 2.8.1.6). Catalysed by biotin synthase: B0W48_16360.

Adenine ribonucleotide biosynthesis, IMP => ADP,ATP (module M00049, complete in this genome):
Step 1: IMP <=> N6-(1,2-Dicarboxyethyl)-AMP. GTP + IMP + L-Aspartate <=> GDP + Orthophosphate + N6-(1,2-Dicarboxyethyl)-AMP (R01135, EC 6.3.4.4). Catalysed by adenylosuccinate synthase: B0W48_09890.
Step 2: N6-(1,2-Dicarboxyethyl)-AMP <=> AMP. N6-(1,2-Dicarboxyethyl)-AMP <=> Fumarate + AMP (R01083, EC 4.3.2.2). Catalysed by adenylosuccinate lyase: B0W48_15840.
Step 3: AMP <=> ADP. ATP + AMP <=> 2 ADP (R00127, EC 2.7.4.3). Catalysed by adenylate kinase: B0W48_15390.
Step 4: ADP <=> ATP. ATP + NDP <=> ADP + Nucleoside triphosphate (R00331, EC 2.7.4.6). Catalysed by nucleoside-diphosphate kinase: B0W48_02630.

Polyamine biosynthesis, arginine => agmatine => putrescine => spermidine (module M00133, complete in this genome):
Step 1: L-Arginine <=> Agmatine. L-Arginine <=> Agmatine + CO2 (R00566, EC 4.1.1.19). Catalysed by arginine decarboxylase: B0W48_07080, B0W48_13935, B0W48_19065.
Step 2: Agmatine <=> Putrescine. Agmatine + H2O <=> Putrescine + Urea (R01157, EC 3.5.3.11). Catalysed by agmatinase: B0W48_00280, B0W48_19060.
Step 3: New starting compound: S-Adenosyl-L-methionine <=> S-Adenosylmethioninamine. S-Adenosyl-L-methionine + H+ <=> S-Adenosylmethioninamine + CO2 (R00178, EC 4.1.1.50). Catalysed by S-adenosylmethionine decarboxylase: B0W48_09520.
Step 4: S-Adenosylmethioninamine + Putrescine <=> Spermidine. S-Adenosylmethioninamine + Putrescine <=> 5'-Methylthioadenosine + Spermidine (R01920, EC 2.5.1.16). Catalysed by spermidine synthase: B0W48_01880, B0W48_07085, B0W48_08435, B0W48_09385, B0W48_16750.

Histidine degradation, histidine => N-formiminoglutamate => glutamate (module M00045, complete in this genome):
Step 1: L-Histidine <=> Urocanate. L-Histidine <=> Urocanate + Ammonia (R01168, EC 4.3.1.3). Catalysed by histidine ammonia-lyase: B0W48_00730, B0W48_06565.
Step 2: Urocanate <=> 4-Imidazolone-5-propanoate. 4-Imidazolone-5-propanoate <=> Urocanate + H2O (R02914, EC 4.2.1.49). Catalysed by urocanate hydratase: B0W48_06560.
Step 3: 4-Imidazolone-5-propanoate <=> N-Formimino-L-glutamate. 4-Imidazolone-5-propanoate + H2O <=> N-Formimino-L-glutamate (R02288, EC 3.5.2.7). Catalysed by imidazolonepropionase: B0W48_06550.
Step 4: N-Formimino-L-glutamate <=> N-Formyl-L-glutamate. Reaction R02286.
Step 5: N-Formyl-L-glutamate <=> L-Glutamate. Reaction R00525.
* Alternative to steps 4-5: N-Formimino-L-glutamate <=> L-Glutamate. N-Formimino-L-glutamate + H2O <=> L-Glutamate + Formamide (R02285, EC 3.5.3.8). Catalysed by formiminoglutamase: B0W48_06540.

Entner-Doudoroff pathway, glucose-6P => glyceraldehyde-3P + pyruvate (module M00008, complete in this genome):
Step 1: beta-D-Glucose 6-phosphate <=> D-Glucono-1,5-lactone 6-phosphate. Reaction R02736 (B0W48_14990), as in step 1 of module M00004.
Step 2: D-Glucono-1,5-lactone 6-phosphate <=> 6-Phospho-D-gluconate. Reaction R02035 (B0W48_14995), as in step 2 of module M00004.
Step 3: 6-Phospho-D-gluconate <=> 2-Dehydro-3-deoxy-6-phospho-D-gluconate. 6-Phospho-D-gluconate <=> 2-Dehydro-3-deoxy-6-phospho-D-gluconate + H2O (R02036, EC 4.2.1.12). Catalysed by phosphogluconate dehydratase: B0W48_17185.
Step 4: 2-Dehydro-3-deoxy-6-phospho-D-gluconate <=> D-Glyceraldehyde 3-phosphate + Pyruvate (R05605, EC 4.1.2.14). Catalysed by 2-dehydro-3-deoxyphosphogluconate aldolase / (4S)-4-hydroxy-2-oxoglutarate aldolase: B0W48_17180.

Assimilatory sulfate reduction, sulfate => H2S (module M00176, complete in this genome):
Step 1: Sulfate <=> Adenylyl sulfate. ATP + Sulfate <=> Diphosphate + Adenylyl sulfate (R00529, EC 2.7.7.4). Catalysed by sulfate adenylyltransferase subunit 1: B0W48_09565; sulfate adenylyltransferase subunit 2: B0W48_09570.
Step 2: Adenylyl sulfate <=> 3'-Phosphoadenylyl sulfate. ATP + Adenylyl sulfate <=> ADP + 3'-Phosphoadenylyl sulfate (R00509, EC 2.7.1.25). Catalysed by adenylylsulfate kinase: B0W48_09555.
Step 3: 3'-Phosphoadenylyl sulfate <=> Sulfite. Thioredoxin + 3'-Phosphoadenylyl sulfate <=> Thioredoxin disulfide + Sulfite + Adenosine 3',5'-bisphosphate (R02021, EC 1.8.4.8). Catalysed by phosphoadenosine phosphosulfate reductase: B0W48_09265.
Step 4: Sulfite <=> Hydrogen sulfide. Hydrogen sulfide + 3 NADP+ + 3 H2O <=> Sulfite + 3 NADPH + 3 H+ (R00858, EC 1.8.1.2). Catalysed by sulfite reductase (NADPH) flavoprotein alpha-component: B0W48_09255; sulfite reductase (NADPH) hemoprotein beta-component: B0W48_09260.

Glycine cleavage system (module M00621, complete in this genome):
Step 1: Glycine + Lipoylprotein <=> [Protein]-S8-aminomethyldihydrolipoyllysine + CO2 (R03425, EC 1.4.4.2). Catalysed by glycine cleavage system P protein (glycine dehydrogenase): B0W48_05200.
Step 2: [Protein]-S8-aminomethyldihydrolipoyllysine + Tetrahydrofolate <=> Dihydrolipoylprotein + 5,10-Methylenetetrahydrofolate + Ammonia (R04125, EC 2.1.2.10). Catalysed by glycine cleavage system T protein (aminomethyltransferase): B0W48_05210.
Step 3: Dihydrolipoylprotein <=> Lipoylprotein. Dihydrolipoylprotein + NAD+ <=> Lipoylprotein + NADH + H+ (R03815, EC 1.8.1.4). Catalysed by dihydrolipoyl dehydrogenase: B0W48_10580, B0W48_12280.
Step 4: From the substrate of step 2: Glycine + Tetrahydrofolate <=> Ammonia + 5,10-Methylenetetrahydrofolate. Glycine + Tetrahydrofolate + NAD+ <=> 5,10-Methylenetetrahydrofolate + Ammonia + CO2 + NADH + H+ (R01221, EC 1.4.1.27). Catalysed by glycine cleavage system P protein (glycine dehydrogenase): B0W48_05200; dihydrolipoyl dehydrogenase: B0W48_10580, B0W48_12280; glycine cleavage system T protein (aminomethyltransferase): B0W48_05210.

Leucine biosynthesis, 2-oxoisovalerate => 2-oxoisocaproate (module M00432, complete in this genome):
Step 1: 3-Methyl-2-oxobutanoic acid + Acetyl-CoA <=> alpha-Isopropylmalate. alpha-Isopropylmalate + CoA <=> Acetyl-CoA + 3-Methyl-2-oxobutanoic acid + H2O (R01213, EC 2.3.3.13). Catalysed by 2-isopropylmalate synthase: B0W48_07415.
Step 2: alpha-Isopropylmalate => (2R,3S)-3-Isopropylmalate. alpha-Isopropylmalate <=> 2-Isopropylmaleate + H2O (R03968, EC 4.2.1.33). Catalysed by 3-isopropylmalate/(R)-2-methylmalate dehydratase large subunit: B0W48_07405; 3-isopropylmalate/(R)-2-methylmalate dehydratase small subunit: B0W48_07400. Then: (2R,3S)-3-Isopropylmalate <=> 2-Isopropylmaleate + H2O (R04001, EC 4.2.1.33). Catalysed by 3-isopropylmalate/(R)-2-methylmalate dehydratase large subunit: B0W48_07405; 3-isopropylmalate/(R)-2-methylmalate dehydratase small subunit: B0W48_07400.
Step 3: (2R,3S)-3-Isopropylmalate <=> 4-Methyl-2-oxopentanoate. (2R,3S)-3-Isopropylmalate + NAD+ <=> (2S)-2-Isopropyl-3-oxosuccinate + NADH + H+ (R04426, EC 1.1.1.85). Catalysed by 3-isopropylmalate dehydrogenase: B0W48_07410. Then: 4-Methyl-2-oxopentanoate + CO2 <=> (2S)-2-Isopropyl-3-oxosuccinate (R01652). Non-enzymatic.

Fatty acid biosynthesis, initiation (module M00082, complete in this genome):
Step 1: Acetyl-CoA <=> Malonyl-CoA. ATP + Acetyl-CoA + HCO3- <=> ADP + Orthophosphate + Malonyl-CoA (R00742, EC 6.4.1.2). Catalysed by acetyl-CoA carboxylase, biotin carboxylase subunit: B0W48_09845; acetyl-CoA carboxylase carboxyl transferase subunit alpha: B0W48_13610; acetyl-CoA carboxylase carboxyl transferase subunit beta: B0W48_13295; acetyl-CoA carboxylase biotin carboxyl carrier protein: B0W48_09840.
Step 2: Malonyl-CoA <=> Malonyl-[acyl-carrier protein]. Malonyl-CoA + Acyl-carrier protein <=> CoA + Malonyl-[acyl-carrier protein] (R01626, EC 2.3.1.39). Catalysed by [acyl-carrier-protein] S-malonyltransferase: B0W48_18695.
Step 3: From the substrate of step 1: Acetyl-CoA <=> Acetyl-[acyl-carrier protein]. Reaction R01624.
Step 4: Acetyl-[acyl-carrier protein] + Malonyl-[acyl-carrier protein] <=> Acetoacetyl-[acp]. Reaction R04355 (B0W48_00760, B0W48_13270, B0W48_00775, B0W48_18680), as in step 1 of module M00083.
* Alternative to steps 3-4: Acetyl-CoA + Malonyl-[acyl-carrier protein] <=> Acetoacetyl-[acp]. Acetyl-CoA + Malonyl-[acyl-carrier protein] <=> Acetoacetyl-[acp] + CoA + CO2 (R10707, EC 2.3.1.180). Catalysed by 3-oxoacyl-[acyl-carrier-protein] synthase III: B0W48_00185; acetoacetyl-[acyl-carrier protein] synthase: B0W48_17045.

Glycogen biosynthesis, glucose-1P => glycogen/starch (module M00854, complete in this genome):
Step 1: D-Glucose 1-phosphate <=> UDP-glucose. UTP + D-Glucose 1-phosphate <=> Diphosphate + UDP-glucose (R00289, EC 2.7.7.9). Catalysed by UTP--glucose-1-phosphate uridylyltransferase: B0W48_06015, B0W48_12205, B0W48_18620.
Step 2: UDP-glucose <=> Amylose. Reaction R00292.
Step 3: From the substrate of step 1: D-Glucose 1-phosphate <=> ADP-glucose. ATP + D-Glucose 1-phosphate <=> Diphosphate + ADP-glucose (R00948, EC 2.7.7.27). Catalysed by glucose-1-phosphate adenylyltransferase: B0W48_00920.
Step 4: ADP-glucose <=> Amylose. ADP-glucose + Amylose <=> ADP + Amylose (R02421, EC 2.4.1.21). Catalysed by starch synthase: B0W48_00925.
Step 5: Amylose <=> Starch (R02110, EC 2.4.1.18). Catalysed by 1,4-alpha-glucan branching enzyme: B0W48_00905.

Lipoic acid biosynthesis, plants and bacteria, octanoyl-ACP => dihydrolipoyl-E2/H (module M00881, complete in this genome):
Step 1: Octanoyl-[acp] <=> [Lipoyl-carrier protein E2]-N6-octanoyl-L-lysine. Octanoyl-[acp] + Lipoyl-carrier protein E2 <=> [Lipoyl-carrier protein E2]-N6-octanoyl-L-lysine + Acyl-carrier protein (R12427, EC 2.3.1.181). Catalysed by lipoyl(octanoyl) transferase: B0W48_19415.
Step 2: [Lipoyl-carrier protein E2]-N6-octanoyl-L-lysine <=> Enzyme N6-(dihydrolipoyl)lysine. [Lipoyl-carrier protein E2]-N6-octanoyl-L-lysine + [Fe-S] cluster scaffold protein carrying a [4Fe-4S]2+ cluster + 2 S-Adenosyl-L-methionine + 2 Reduced [2Fe-2S] ferredoxin + 8 H+ <=> Enzyme N6-(dihydrolipoyl)lysine + [Fe-S] cluster scaffold protein + 2 Hydrogen sulfide + 4 Fe2+ + 2 L-Methionine + 2 5'-Deoxyadenosine + 2 Oxidized [2Fe-2S] ferredoxin (R12423, EC 2.8.1.8). Catalysed by lipoyl synthase: B0W48_19420.
Step 3: From the substrate of step 1: Octanoyl-[acp] <=> [Glycine cleavage system H]-N6-octanoyl-L-lysine. Octanoyl-[acp] + Glycine cleavage system H <=> [Glycine cleavage system H]-N6-octanoyl-L-lysine + Acyl-carrier protein (R12428, EC 2.3.1.181). Catalysed by lipoyl(octanoyl) transferase: B0W48_19415.
Step 4: [Glycine cleavage system H]-N6-octanoyl-L-lysine <=> Dihydrolipoylprotein. [Glycine cleavage system H]-N6-octanoyl-L-lysine + [Fe-S] cluster scaffold protein carrying a [4Fe-4S]2+ cluster + 2 S-Adenosyl-L-methionine + 2 Reduced [2Fe-2S] ferredoxin + 8 H+ <=> Dihydrolipoylprotein + [Fe-S] cluster scaffold protein + 2 Hydrogen sulfide + 4 Fe2+ + 2 L-Methionine + 2 5'-Deoxyadenosine + 2 Oxidized [2Fe-2S] ferredoxin (R12424, EC 2.8.1.8). Catalysed by lipoyl synthase: B0W48_19420.

UDP-MurNAc biosynthesis, anhMurNAc => UDP-MurNAc (module M00996, complete in this genome):
Step 1: 1,6-Anhydro-N-acetyl-beta-muramate <=> N-Acetylmuramic acid 6-phosphate. ATP + 1,6-Anhydro-N-acetyl-beta-muramate + H2O <=> ADP + N-Acetylmuramic acid 6-phosphate (R12755, EC 2.7.1.170). Catalysed by anhydro-N-acetylmuramic acid kinase: B0W48_02495.
Step 2: N-Acetylmuramic acid 6-phosphate <=> N-Acetylmuramate. N-Acetylmuramic acid 6-phosphate + H2O <=> N-Acetylmuramate + Orthophosphate (R11785, EC 3.1.3.105). Catalysed by N-acetyl-D-muramate 6-phosphate phosphatase: B0W48_17025.
Step 3: N-Acetylmuramate <=> N-Acetylmuramic acid alpha-1-phosphate. N-Acetylmuramate + ATP <=> N-Acetylmuramic acid alpha-1-phosphate + ADP (R11024, EC 2.7.1.221). Catalysed by N-acetylmuramate 1-kinase: B0W48_10695.
Step 4: N-Acetylmuramic acid alpha-1-phosphate <=> UDP-N-acetylmuramate. N-Acetylmuramic acid alpha-1-phosphate + UTP <=> UDP-N-acetylmuramate + Diphosphate (R11025, EC 2.7.7.99). Catalysed by N-acetyl-alpha-D-muramate 1-phosphate uridylyltransferase: B0W48_10700.

Serine biosynthesis, glycerate-3P => serine (module M00020, complete in this genome):
Step 1: 3-Phospho-D-glycerate <=> 3-Phosphonooxypyruvate. 3-Phospho-D-glycerate + NAD+ <=> 3-Phosphonooxypyruvate + NADH + H+ (R01513, EC 1.1.1.95). Catalysed by D-3-phosphoglycerate dehydrogenase / 2-oxoglutarate reductase: B0W48_11790.
Step 2: 3-Phosphonooxypyruvate <=> O-Phospho-L-serine. O-Phospho-L-serine + 2-Oxoglutarate <=> 3-Phosphonooxypyruvate + L-Glutamate (R04173, EC 2.6.1.52). Catalysed by phosphoserine aminotransferase: B0W48_17010.
Step 3: O-Phospho-L-serine <=> L-Serine. O-Phospho-L-serine + H2O <=> L-Serine + Orthophosphate (R00582, EC 3.1.3.3). Catalysed by phosphoserine phosphatase: B0W48_04160.

Proline biosynthesis, glutamate => proline (module M00015, complete in this genome):
Step 1: L-Glutamate <=> L-Glutamyl 5-phosphate. ATP + L-Glutamate <=> ADP + L-Glutamyl 5-phosphate (R00239, EC 2.7.2.11). Catalysed by glutamate 5-kinase: B0W48_04335, B0W48_09905.
Step 2: L-Glutamyl 5-phosphate <=> L-Glutamate 5-semialdehyde. L-Glutamate 5-semialdehyde + Orthophosphate + NADP+ <=> L-Glutamyl 5-phosphate + NADPH + H+ (R03313, EC 1.2.1.41). Catalysed by glutamate-5-semialdehyde dehydrogenase: B0W48_09910.
Step 3: L-Glutamate 5-semialdehyde <=> (S)-1-Pyrroline-5-carboxylate. L-Glutamate 5-semialdehyde <=> (S)-1-Pyrroline-5-carboxylate + H2O (R03314). Non-enzymatic.
Step 4: (S)-1-Pyrroline-5-carboxylate <=> L-Proline. L-Proline + NADP+ <=> (S)-1-Pyrroline-5-carboxylate + NADPH + H+ (R01251, EC 1.5.1.2). Catalysed by pyrroline-5-carboxylate reductase: B0W48_10825.

UDP-Glc biosynthesis, Glc => UDP-Glc (module M00549, complete in this genome):
Step 1: alpha-D-Glucose <=> alpha-D-Glucose 6-phosphate. ATP + alpha-D-Glucose <=> ADP + alpha-D-Glucose 6-phosphate (R01786, EC 2.7.1.2). Catalysed by glucokinase: B0W48_17195.
Step 2: alpha-D-Glucose 6-phosphate <=> D-Glucose 1-phosphate. D-Glucose 1-phosphate <=> alpha-D-Glucose 6-phosphate (R00959, EC 5.4.2.2). Catalysed by phosphoglucomutase: B0W48_17370.
Step 3: D-Glucose 1-phosphate <=> UDP-glucose. Reaction R00289 (B0W48_06015, B0W48_12205, B0W48_18620), as in step 1 of module M00854.

Betaine biosynthesis, choline => betaine (module M00555, complete in this genome):
Step 1: Choline <=> Betaine aldehyde. Choline + Acceptor <=> Betaine aldehyde + Reduced acceptor (R01025, EC 1.1.99.1). Catalysed by choline dehydrogenase: B0W48_00815.
Step 2: Betaine aldehyde <=> Betaine. Betaine aldehyde + NAD+ + H2O <=> Betaine + NADH + 2 H+ (R02565, EC 1.2.1.8). Catalysed by betaine-aldehyde dehydrogenase: B0W48_00820. Alternatively: Betaine aldehyde + NADP+ + H2O <=> Betaine + NADPH + 2 H+ (R02566, EC 1.2.1.8). Catalysed by betaine-aldehyde dehydrogenase: B0W48_00820.

Phosphatidylethanolamine (PE) biosynthesis, PA => PS => PE (module M00093, complete in this genome):
Step 1: Phosphatidate <=> CDP-diacylglycerol. CTP + Phosphatidate <=> Diphosphate + CDP-diacylglycerol (R01799, EC 2.7.7.41). Catalysed by phosphatidate cytidylyltransferase: B0W48_13530.
Step 2: CDP-diacylglycerol <=> Phosphatidylserine. CDP-diacylglycerol + L-Serine <=> CMP + Phosphatidylserine (R01800, EC 2.7.8.8). Catalysed by CDP-diacylglycerol---serine O-phosphatidyltransferase: pssA (B0W48_15635).
Step 3: Phosphatidylserine <=> Phosphatidylethanolamine. Phosphatidylserine <=> Phosphatidylethanolamine + CO2 (R02055, EC 4.1.1.65). Catalysed by phosphatidylserine decarboxylase: B0W48_05770.

Arginine biosynthesis, ornithine => arginine (module M00844, complete in this genome):
Step 1: Carbamoyl phosphate + L-Ornithine <=> L-Citrulline. Carbamoyl phosphate + L-Ornithine <=> Orthophosphate + L-Citrulline (R01398, EC 2.1.3.3). Catalysed by ornithine carbamoyltransferase: B0W48_04125.
Step 2: L-Citrulline + L-Aspartate <=> N-(L-Arginino)succinate. ATP + L-Citrulline + L-Aspartate <=> AMP + Diphosphate + N-(L-Arginino)succinate (R01954, EC 6.3.4.5). Catalysed by argininosuccinate synthase: B0W48_04120.
Step 3: N-(L-Arginino)succinate <=> L-Arginine + Fumarate. N-(L-Arginino)succinate <=> Fumarate + L-Arginine (R01086, EC 4.3.2.1). Catalysed by argininosuccinate lyase / amino-acid N-acetyltransferase: B0W48_04115.

Cysteine biosynthesis, serine => cysteine (module M00021, complete in this genome):
Step 1: L-Serine <=> O-Acetyl-L-serine. L-Serine + Acetyl-CoA <=> O-Acetyl-L-serine + CoA (R00586, EC 2.3.1.30). Catalysed by serine O-acetyltransferase: B0W48_04225, B0W48_18585, B0W48_18605.
Step 2: O-Acetyl-L-serine + Hydrogen sulfide <=> L-Cysteine. O-Acetyl-L-serine + Hydrogen sulfide <=> L-Cysteine + Acetate (R00897, EC 2.5.1.47). Catalysed by cysteine synthase: B0W48_14530.

Glutathione biosynthesis, glutamate => glutathione (module M00118, complete in this genome):
Step 1: L-Glutamate <=> gamma-L-Glutamyl-L-cysteine. ATP + L-Glutamate + L-Cysteine <=> ADP + Orthophosphate + gamma-L-Glutamyl-L-cysteine (R00894, EC 6.3.2.2). Catalysed by glutamate---cysteine ligase: B0W48_19900.
Step 2: gamma-L-Glutamyl-L-cysteine <=> Glutathione. ATP + gamma-L-Glutamyl-L-cysteine + Glycine <=> ADP + Orthophosphate + Glutathione (R00497, EC 6.3.2.3). Catalysed by glutathione synthase: B0W48_10855.

UDP-Gal biosynthesis, Gal => UDP-Gal (module M00554, complete in this genome):
Step 1: alpha-D-Galactose <=> alpha-D-Galactose 1-phosphate. ATP + alpha-D-Galactose <=> ADP + alpha-D-Galactose 1-phosphate (R01092, EC 2.7.1.6). Catalysed by galactokinase: B0W48_18240.
Step 2: alpha-D-Galactose 1-phosphate <=> UDP-alpha-D-galactose. UDP-glucose + alpha-D-Galactose 1-phosphate <=> D-Glucose 1-phosphate + UDP-alpha-D-galactose (R00955, EC 2.7.7.12). Catalysed by UDPglucose--hexose-1-phosphate uridylyltransferase: B0W48_18245.

Phosphate acetyltransferase-acetate kinase pathway, acetyl-CoA => acetate (module M00579, complete in this genome):
Step 1: Acetyl-CoA <=> Acetyl phosphate. Acetyl-CoA + Orthophosphate <=> CoA + Acetyl phosphate (R00230, EC 2.3.1.8). Catalysed by phosphate acetyltransferase: B0W48_16080.
Step 2: Acetyl phosphate <=> Acetate. ATP + Acetate <=> ADP + Acetyl phosphate (R00315, EC 2.7.2.1). Catalysed by acetate kinase: B0W48_16085.

Glycogen degradation, glycogen => glucose-6P (module M00855, complete in this genome):
Step 1: Starch <=> D-Glucose 1-phosphate. Starch + Orthophosphate <=> Amylose + D-Glucose 1-phosphate (R02111, EC 2.4.1.1). Catalysed by glycogen phosphorylase: B0W48_00915; 4-alpha-glucanotransferase: B0W48_00900; pullulanase: B0W48_07010.
Step 2: D-Glucose 1-phosphate <=> D-Glucose 6-phosphate (R08639, EC 5.4.2.2). Catalysed by phosphoglucomutase: B0W48_17370.

Proline degradation, proline => glutamate (module M00970, complete in this genome):
Step 1: L-Proline <=> (S)-1-Pyrroline-5-carboxylate. L-Proline + Quinone <=> (S)-1-Pyrroline-5-carboxylate + Hydroquinone (R01253, EC 1.5.5.2). Catalysed by RHH-type transcriptional regulator, proline utilization regulon repressor / proline dehydrogenase / delta 1-pyrroline-5-carboxylate dehydrogenase: putA (B0W48_04015).
Step 2: (S)-1-Pyrroline-5-carboxylate <=> L-Glutamate 5-semialdehyde. L-Glutamate 5-semialdehyde <=> (S)-1-Pyrroline-5-carboxylate + H2O (R03314). Non-enzymatic.
Step 3: L-Glutamate 5-semialdehyde <=> L-Glutamate. L-Glutamate 5-semialdehyde + NADP+ + H2O <=> L-Glutamate + NADPH + H+ (R13148, EC 1.2.1.88). Catalysed by RHH-type transcriptional regulator, proline utilization regulon repressor / proline dehydrogenase / delta 1-pyrroline-5-carboxylate dehydrogenase: putA.

UDP-ManNAcA biosynthesis, UDP-GlcNAc => UDP-ManNAcA (module M01014, complete in this genome):
Step 1: UDP-N-acetyl-alpha-D-glucosamine <=> UDP-N-acetyl-D-mannosamine (R00420, EC 5.1.3.14). Catalysed by UDP-N-acetylglucosamine 2-epimerase (non-hydrolysing): B0W48_18615.
Step 2: UDP-N-acetyl-D-mannosamine <=> UDP-N-acetyl-D-mannosaminouronate. UDP-N-acetyl-D-mannosamine + 2 NAD+ + H2O <=> UDP-N-acetyl-D-mannosaminouronate + 2 NADH + 2 H+ (R03317, EC 1.1.1.336). Catalysed by UDP-N-acetyl-D-mannosaminuronic acid dehydrogenase: B0W48_18610.

Reductive pentose phosphate cycle (Calvin cycle) (module M00165, partly present):
Step 1: CO2 + D-Ribulose 1,5-bisphosphate <=> 3-Phospho-D-glycerate. Reaction R00024.
Step 2: 3-Phospho-D-glycerate <=> 3-Phospho-D-glyceroyl phosphate. Reaction R01512 (B0W48_04505), as in step 4 of module M00003.
Step 3: 3-Phospho-D-glyceroyl phosphate <=> D-Glyceraldehyde 3-phosphate. Reaction R01061 (B0W48_14640, B0W48_17175), as in step 5 of module M00003.
Step 4: D-Glyceraldehyde 3-phosphate <=> Glycerone phosphate. Reaction R01015 (B0W48_19925), as in step 6 of module M00003.
Step 5: D-Glyceraldehyde 3-phosphate + Glycerone phosphate <=> D-Fructose 1,6-bisphosphate. Reaction R01068 (B0W48_04500), as in step 7 of module M00003.
Step 6: D-Fructose 1,6-bisphosphate <=> D-Fructose 6-phosphate. Reaction R00762 (B0W48_05875), as in step 8 of module M00003.
Step 7: D-Fructose 6-phosphate + D-Glyceraldehyde 3-phosphate <=> D-Erythrose 4-phosphate + D-Xylulose 5-phosphate. Reaction R01067 (B0W48_11820), as in step 8 of module M00004.
Step 8: D-Erythrose 4-phosphate + Glycerone phosphate <=> Sedoheptulose 1,7-bisphosphate. Sedoheptulose 1,7-bisphosphate <=> Glycerone phosphate + D-Erythrose 4-phosphate (R01829, EC 4.1.2.13). Catalysed by fructose-bisphosphate aldolase, class II: B0W48_04500.
Step 9: From the product of step 7: D-Erythrose 4-phosphate + D-Fructose 6-phosphate <=> Sedoheptulose 7-phosphate + D-Glyceraldehyde 3-phosphate. Reaction R08575 (B0W48_11045), as in step 7 of module M00004.
Step 10: From the product of step 8: Sedoheptulose 1,7-bisphosphate <=> Sedoheptulose 7-phosphate. Reaction R01845.
Step 11: Sedoheptulose 7-phosphate + D-Glyceraldehyde 3-phosphate <=> D-Ribose 5-phosphate + D-Xylulose 5-phosphate. Reaction R01641 (B0W48_11820), as in step 6 of module M00004.
Step 12: D-Ribose 5-phosphate <=> D-Ribulose 5-phosphate. Reaction R01056 (B0W48_11795), as in step 5 of module M00004.
Step 13: From the product of step 11: D-Xylulose 5-phosphate <=> D-Ribulose 5-phosphate. Reaction R01529 (B0W48_06405), as in step 4 of module M00004.
Step 14: D-Ribulose 5-phosphate <=> D-Ribulose 1,5-bisphosphate. ATP + D-Ribulose 5-phosphate <=> ADP + D-Ribulose 1,5-bisphosphate (R01523, EC 2.7.1.19). Catalysed by phosphoribulokinase: B0W48_05325.

KDO2-lipid A biosynthesis, Raetz pathway, LpxL-LpxM type (module M00060, partly present):
Step 1: UDP-N-acetyl-alpha-D-glucosamine <=> UDP-3-O-(3-hydroxytetradecanoyl)-N-acetylglucosamine. (3R)-3-Hydroxytetradecanoyl-[acyl-carrier protein] + UDP-N-acetyl-alpha-D-glucosamine <=> Acyl-carrier protein + UDP-3-O-(3-hydroxytetradecanoyl)-N-acetylglucosamine (R04567, EC 2.3.1.129). Catalysed by UDP-N-acetylglucosamine acyltransferase: B0W48_13565.
Step 2: UDP-3-O-(3-hydroxytetradecanoyl)-N-acetylglucosamine <=> UDP-3-O-(3-hydroxytetradecanoyl)-D-glucosamine. UDP-3-O-(3-hydroxytetradecanoyl)-N-acetylglucosamine + H2O <=> UDP-3-O-(3-hydroxytetradecanoyl)-D-glucosamine + Acetate (R04587, EC 3.5.1.108). Catalysed by UDP-3-O-[3-hydroxymyristoyl] N-acetylglucosamine deacetylase: B0W48_05340.
Step 3: UDP-3-O-(3-hydroxytetradecanoyl)-D-glucosamine <=> UDP-2,3-bis(3-hydroxytetradecanoyl)glucosamine. UDP-3-O-(3-hydroxytetradecanoyl)-D-glucosamine + (3R)-3-Hydroxytetradecanoyl-[acyl-carrier protein] <=> UDP-2,3-bis(3-hydroxytetradecanoyl)glucosamine + Acyl-carrier protein (R04550, EC 2.3.1.191). Catalysed by UDP-3-O-[3-hydroxymyristoyl] glucosamine N-acyltransferase: B0W48_13555.
Step 4: UDP-2,3-bis(3-hydroxytetradecanoyl)glucosamine <=> Lipid X. UDP-2,3-bis(3-hydroxytetradecanoyl)glucosamine + H2O <=> UMP + Lipid X (R04549, EC 3.6.1.54). Catalysed by UDP-2,3-diacylglucosamine hydrolase: B0W48_13335.
Step 5: UDP-2,3-bis(3-hydroxytetradecanoyl)glucosamine + Lipid X <=> Lipid A disaccharide. UDP-2,3-bis(3-hydroxytetradecanoyl)glucosamine + Lipid X <=> UDP + Lipid A disaccharide (R04606, EC 2.4.1.182). Catalysed by lipid-A-disaccharide synthase: B0W48_13595.
Step 6: Lipid A disaccharide <=> 2,3,2'3'-Tetrakis(3-hydroxytetradecanoyl)-D-glucosaminyl-1,6-beta-D-glucosamine 1,4'-bisphosphate. ATP + Lipid A disaccharide <=> ADP + 2,3,2'3'-Tetrakis(3-hydroxytetradecanoyl)-D-glucosaminyl-1,6-beta-D-glucosamine 1,4'-bisphosphate (R04657, EC 2.7.1.130). Catalysed by tetraacyldisaccharide 4'-kinase: B0W48_17490.
Step 7: 2,3,2'3'-Tetrakis(3-hydroxytetradecanoyl)-D-glucosaminyl-1,6-beta-D-glucosamine 1,4'-bisphosphate <=> 3-Deoxy-D-manno-octulosonyl-lipid IV(A). 2,3,2'3'-Tetrakis(3-hydroxytetradecanoyl)-D-glucosaminyl-1,6-beta-D-glucosamine 1,4'-bisphosphate + CMP-3-deoxy-D-manno-octulosonate <=> 3-Deoxy-D-manno-octulosonyl-lipid IV(A) + CMP (R04658, EC 2.4.99.12). Catalysed by 3-deoxy-D-manno-octulosonic-acid transferase: B0W48_11625.
Step 8: 3-Deoxy-D-manno-octulosonyl-lipid IV(A) <=> KDO2-lipid IVA. 3-Deoxy-D-manno-octulosonyl-lipid IV(A) + CMP-3-deoxy-D-manno-octulosonate <=> KDO2-lipid IVA + CMP (R05074, EC 2.4.99.13). Catalysed by 3-deoxy-D-manno-octulosonic-acid transferase: B0W48_11625.
